One subsystem of AGORA2 Pseudomonas aeruginosa MRW44 1, a genome-scale metabolic model of Pseudomonas aeruginosa MRW44 1, version 2.01: 11 reactions and 25 genes.
Reactions are grouped by the subsystem they have in other AGORA2 strains.

reaction | equation | compartment | EC | gene rule | PMID
Alanine Racemase | L-alanine ⇌ D-alanine | cytoplasm | 5.1.1.1 | 1198629.3.138.peg or 1198629.3.531.peg | -
D-alanine--D-alanine ligase (EC 6.3.2.4) | 2 D-alanine + ATP → ADP + D-Alanyl-D-alanine + H+ + phosphate | cytoplasm | 6.3.2.4 | - | -
D-Amino acid dehydrogenase | D-alanine + FAD + H2O → FADH2 + Ammonium + Pyruvate | cytoplasm | 1.4.99.1 | A542_RS0102615 or WP_003098274.1 | -
ala-L[c]:3-oxopropanoate aminotransferase | 2-methyl-3-oxopropanoate + L-alanine ⇌ (S)-3-aminoisobutyric acid + Pyruvate | cytoplasm | 2.6.1.18 | A542_RS0100055 or A542_RS0122590 or A542_RS0127950 or A542_RS0123675 or A542_RS0102660 | -
N-Acetyl-L-Aspartate Amidohydrolase | N-acetyl-L-aspartate(2-) + H2O → Acetate + L-aspartate | cytoplasm | 3.5.1.15 | A542_RS0100635 or WP_003112290.1 | -
Argininosuccinate Synthase | L-aspartate + ATP + L-citrulline → AMP + N(omega)-(L-Arginino)succinate + H+ + Diphosphate | cytoplasm | 6.3.4.5 | 1198629.3.5199_23.peg | -
Argininosuccinate Lyase | N(omega)-(L-Arginino)succinate ⇌ L-arginine + Fumarate | cytoplasm | 4.3.2.1 | 1198629.3.3778_25.peg or 1198629.3.492_26.peg or 1198629.3.5207_25.peg | -
Asparagine Synthase (Glutamine-Hydrolysing) | L-aspartate + ATP + L-glutamine + H2O → AMP + L-asparagine + L-glutamate + H+ + Diphosphate | cytoplasm | 6.3.5.4 | 1198629.3.1544_13.peg or 1198629.3.3088_11.peg or 1198629.3.5700_11.peg | -
L-Asparagine Amidohydrolase / Cyanoamino Acid Metabolism / Nitrogen Metabolism Ec:3.5.1.1 Ec:3.5.1.38 | L-asparagine + H2O → L-aspartate + Ammonium | cytoplasm | 3.5.1.38 | 1198629.3.3268_16.peg | -
L-aspartase | L-aspartate → Fumarate + Ammonium | cytoplasm | 4.3.1.1 | A542_RS0106285 or A542_RS0119975 or WP_003096822.1 | -
Aspartate Transaminase | 2-Oxoglutarate + L-aspartate ⇌ L-glutamate + Oxaloacetate | cytoplasm | 2.6.1.1 | 1198629.3.1151.peg or 1198629.3.2381.peg or 1198629.3.4407.peg | -

Genes: 1198629.3.138.peg, 1198629.3.531.peg, 1198629.3.3778_25.peg, 1198629.3.492_26.peg, 1198629.3.5207_25.peg, 1198629.3.5199_23.peg, 1198629.3.1544_13.peg, 1198629.3.3088_11.peg, 1198629.3.5700_11.peg, A542_RS0106285, A542_RS0119975, WP_003096822.1, 1198629.3.1151.peg, 1198629.3.2381.peg, 1198629.3.4407.peg, A542_RS0102615, WP_003098274.1, A542_RS0100055, A542_RS0122590, A542_RS0127950, A542_RS0123675, A542_RS0102660, A542_RS0100635, WP_003112290.1, 1198629.3.3268_16.peg

Subsystem: Alanine and aspartate metabolism